One subsystem of Path2Models BMID000000140509, a genome-scale metabolic model of Pedobacter saltans (strain ATCC 51119 / DSM 12145 / JCM 21818 / LMG 10337 / NBRC 100064 / NCIMB 13643): 1 reaction and 2 genes.
The model assigns no subsystems; reactions are grouped by the KEGG pathway of their KEGG reaction, so a group may be only a fragment of its pathway. Arrows are two-way because the pipeline did not curate directions.

1. GDPmannose:dolichyl-phosphate O-beta-D-mannosyltransferase, EC 2.4.1.83
   H(+) + GDP-alpha-D-mannose + Dolichyl phosphate ⇌ Dolichyl phosphate D-mannose + GDP(2-)  (intracellular)
   Genes: Pedsa_2229 or Pedsa_2808
   KEGG R01009

Genes: Pedsa_2229, Pedsa_2808

Subsystem: N-Glycan biosynthesis